One subsystem of AGORA 1.03 Eubacterium ventriosum ATCC 27560, a genome-scale metabolic model of Eubacterium ventriosum ATCC 27560: 9 reactions and 7 genes.

- LL-2,6-Diaminoheptanedioate + 2-Oxoglutarate <=> L-glutamate(1-) + H2O + H+ + 2,3,4,5-Tetrahydrodipicolinate in the cytosol. L,L-diaminopimelate aminotransferase, encoded by 411463.4.peg.561.
- 2-Oxoglutarate + N-Succinyl-LL-2,6-diaminoheptanedioate <=> L-glutamate(1-) + N-Succinyl-2-L-amino-6-oxoheptanedioate in the cytosol. succinyldiaminopimelate transaminase (EC 2.6.1.17), encoded by 411463.4.peg.656.
- 6-amino-2-oxohexanoic acid <=> 1-piperideine-2-carboxylate + H2O in the cytosol. 6-Amino-2-oxohexanoate cyclation, no gene assigned.
- LL-2,6-Diaminoheptanedioate <=> meso-2,6-Diaminoheptanedioate in the cytosol. diaminopimelate epimerase (EC 5.1.1.7), encoded by 411463.4.peg.1878.
- meso-2,6-Diaminoheptanedioate + H+ => CO2 + L-lysinium(1+) in the cytosol. diaminopimelate decarboxylase (EC 4.1.1.20), encoded by 411463.4.peg.1399.
- H+ + L-lysinium(1+) => 1,5-Diaminopentane + CO2 in the cytosol. lysine decarboxylase (EC 4.1.1.18), encoded by 411463.4.peg.1456.
- L-Aspartate 4-semialdehyde + pyruvate => 2,3-Dihydrodipicolinate + 2 H2O + H+ in the cytosol. dihydrodipicolinate synthase, encoded by 411463.4.peg.996.
- 2,3-Dihydrodipicolinate + H+ + NADPH => NADP+ + 2,3,4,5-Tetrahydrodipicolinate in the cytosol. dihydrodipicolinate reductase (NADPH) (EC 1.3.1.26), encoded by 411463.4.peg.997.
- L-2-Amino-6-oxopimelate => H2O + H+ + 2,3,4,5-Tetrahydrodipicolinate in the cytosol. L-2-Amino-6-oxopimelate conversion to 2,3,4,5-Tetrahydrodipicolinate (spontaneous), no gene assigned.

Genes: 411463.4.peg.561, 411463.4.peg.1399, 411463.4.peg.1878, 411463.4.peg.997, 411463.4.peg.996, 411463.4.peg.1456, 411463.4.peg.656

Subsystem: Lysine metabolism